One subsystem of CS_bin_14_pep (JianfengLiu1/Biohydrogen_GEMs_iMeta), a genome-scale metabolic model of an organism or community that the file does not name: 8 reactions and 7 genes.
The model file names no subsystems; reactions are grouped by the subsystem or pathway that their identifiers have in BiGG, VMH, KEGG or MetaCyc, so a group may be only a fragment of its pathway.

- Citrate → Acetate + Oxaloacetate in the cytosol. Citrate lyase (EC 4.1.3.6), encoded by CS_bin_14_GM000113.
- L-Malate + Nicotinamide adenine dinucleotide ⇌ H+ + Nicotinamide adenine dinucleotide - reduced + Oxaloacetate in the cytosol. Malate dehydrogenase (EC 1.1.1.299, 1.1.1.37), encoded by CS_bin_14_GM001463.
- Flavin adenine dinucleotide reduced + Fumarate → Flavin adenine dinucleotide oxidized + Succinate in the cytosol. FRD (EC 1.3.5.1), encoded by CS_bin_14_GM000431 or (CS_bin_14_GM000431 and CS_bin_14_GM000432).
- ATP + Coenzyme A + Succinate ⇌ ADP + Phosphate + Succinyl-CoA in the cytosol. Succinyl-CoA synthetase (ADP-forming) (EC 6.2.1.5), encoded by CS_bin_14_GM001455 or (CS_bin_14_GM001454 and CS_bin_14_GM001455).
- Fumarate + Menaquinol 8 → Menaquinone 8 + Succinate in the cytosol. Fumarate reductase, encoded by CS_bin_14_GM000431 or CS_bin_14_GM000432.
- 2-Demethylmenaquinol 8 + Fumarate → 2-Demethylmenaquinone 8 + Succinate in the cytosol. Fumarate reductase (EC 1.3.99.1), encoded by CS_bin_14_GM000431 or CS_bin_14_GM000432.
- Fumarate + H2O ⇌ L-Malate in the cytosol. Fumarase (EC 4.2.1.2), encoded by CS_bin_14_GM000207.
- Flavin adenine dinucleotide reduced + Fumarate → Flavin adenine dinucleotide oxidized + Succinate in the cytosol. Succinate dehydrogenase (EC 1.3.5.1), encoded by CS_bin_14_GM000431 or CS_bin_14_GM000432 or (CS_bin_14_GM000431 and CS_bin_14_GM000432).

Subsystem: Citric Acid Cycle